Pathway: Sulfur metabolism - Geobacter sp. FeAm09
KEGG pathway gef00920
Organism: Geobacter sp. FeAm09 (Prokaryotes > Bacteria > Thermodesulfobacteriota > Geobacter)
Projected from a reference pathway through KEGG orthologs, so not all of it need apply to this organism.
Class: Metabolism > Energy metabolism

Cysteine biosynthesis, serine => cysteine (module M00021, complete in this genome)
1. L-Serine => O-Acetyl-L-serine. L-Serine + Acetyl-CoA <=> O-Acetyl-L-serine + CoA (R00586, EC 2.3.1.30). Catalysed by serine O-acetyltransferase: cysE (FO488_10280), FO488_11175.
2. O-Acetyl-L-serine + Hydrogen sulfide => L-Cysteine. O-Acetyl-L-serine + Hydrogen sulfide <=> L-Cysteine + Acetate (R00897, EC 2.5.1.47). Catalysed by cysteine synthase: cysK (FO488_07420), cysK (FO488_12175), cysK (FO488_14295).

Further reactions
Sulfate <=> Adenylyl sulfate. ATP + Sulfate <=> Diphosphate + Adenylyl sulfate (R00529, EC 2.7.7.4). Catalysed by sulfate adenylyltransferase subunit 1: cysN (FO488_13655); sulfate adenylyltransferase subunit 2: cysD (FO488_13650).
3'-Phosphoadenylyl sulfate => Sulfite. Thioredoxin + 3'-Phosphoadenylyl sulfate <=> Thioredoxin disulfide + Sulfite + Adenosine 3',5'-bisphosphate (R02021, EC 1.8.4.8). Catalysed by phosphoadenosine phosphosulfate reductase: FO488_13640.
3'-Phosphoadenylyl sulfate => Adenylyl sulfate. 3'-Phosphoadenylyl sulfate + H2O <=> Adenylyl sulfate + Orthophosphate (R00508, EC 3.1.3.7). Catalysed by bifunctional oligoribonuclease and PAP phosphatase NrnA: FO488_06590.
Thiosulfate => Sulfite. Thiosulfate + Cyanide ion <=> Sulfite + Thiocyanate (R01931, EC 2.8.1.1). Catalysed by thiosulfate/3-mercaptopyruvate sulfurtransferase: FO488_05335, FO488_11715; thiosulfate sulfurtransferase: FO488_14425.
Acrylic acid <=> Propanoate (R13556, EC 1.3.-.-). Catalysed by acrylate reductase flavoprotein subunit: FO488_17505.
L-Homoserine => O-Succinyl-L-homoserine. Succinyl-CoA + L-Homoserine <=> CoA + O-Succinyl-L-homoserine (R01777, EC 2.3.1.46). Catalysed by homoserine O-acetyltransferase/O-succinyltransferase: FO488_16770.

Other genes on the map
FO488_13620: sulfate ABC transporter substrate-binding protein [K23163]
cysT (FO488_13625): sulfate ABC transporter permease subunit CysT [K02046]
cysW (FO488_13630): sulfate ABC transporter permease subunit CysW [K02047]
FO488_13635: sulfate ABC transporter ATP-binding protein [K02045; EC 7.3.2.3]
FO488_11650: ABC transporter substrate-binding protein [K15553]
FO488_11660: ABC transporter substrate-binding protein [K15553]
FO488_11700: hypothetical protein [K15553]
FO488_11705: ABC transporter substrate-binding protein [K15553]
FO488_11645: ABC transporter permease subunit [K15554]
FO488_11655: ABC transporter permease subunit [K15554]

Modules complete in this genome
Cysteine biosynthesis, serine => cysteine (M00021)
